De Novo Triacylglycerol Biosynthesis TG(20:4(5Z,8Z,11Z,14Z)/20:4(5Z,8Z,11Z,14Z)/22:2(13Z,16Z)) (SMP0068045, PW069055)

Organism: Mus musculus
Category: Metabolite Pathway / Metabolic
Propagated by homology from SMP0024878

Summary:
A triglyceride (TG, triacylglycerol, TAG, or triacylglyceride) is an ester derived from glycerol and three fatty acids. Triglycerides are the main constituents of body fat in humans and other animals, as well as vegetable fat. They are also present in the blood to enable the bidirectional transference of adipose fat and blood glucose from the liver, and are a major component of human skin oils (Wikipedia). De novo biosynthesis of triglycerides is also known as the phosphatidic acid pathway, and it is mainly associated with the liver and adipose tissue. All membrane-localized enzymes are coloured dark green in the image. First, dihydroxyacetone phosphate (or glycerone phosphate) from glycolysis is used by the cytosolic enzyme glycerol-3-phosphate dehydrogenase [NAD(+)] to synthesize sn-glycerol 3-phosphate. Second, the mitochondrial outer membrane enzyme glycerol-3-phosphate acyltransferase esterifies an acyl-group to the sn-1 position of sn-glycerol 3-phosphate to form 1-acyl-sn-glycerol 3-phosphate (lysophosphatidic acid or LPA). The next three steps are localized to the endoplasmic reticulum membrane. The enzyme 1-acyl-sn-glycerol-3-phosphate acyltransferase converts LPA into phosphatidic acid (1,2-diacyl-sn-glycerol 3-phosphate) by esterifying an acyl-group to the sn-2 position of the glycerol backbone. Next, magnesium-dependent phosphatidate phosphatase catalyzes the conversion of phosphatidic acid into diacylglycerol. Last, the enzyme diacylglycerol O-acyltransferase synthesizes triacylglycerol from diacylglycerol and a fatty acyl-CoA.

Steps:
1. NADH + Dihydroxyacetone phosphate + Hydrogen Ion => NAD + Glycerol 3-phosphate; enzyme: Glycerol-3-phosphate dehydrogenase [NAD(+)], cytoplasmic (Gpd1)
2. Arachidonyl-CoA + Glycerol 3-phosphate => Coenzyme A + LPA(20:4(5Z,8Z,11Z,14Z)/0:0); enzyme: Glycerol-3-phosphate acyltransferase 1, mitochondrial (Gpam)
3. Transport: LPA(20:4(5Z,8Z,11Z,14Z)/0:0) [Mitochondrial Outer Membrane] => LPA(20:4(5Z,8Z,11Z,14Z)/0:0) [Endoplasmic Reticulum Membrane]
4. LPA(20:4(5Z,8Z,11Z,14Z)/0:0) + Arachidonyl-CoA => Coenzyme A + PA(20:4(5Z,8Z,11Z,14Z)/20:4(5Z,8Z,11Z,14Z)); enzyme: 1-acyl-sn-glycerol-3-phosphate acyltransferase beta (Agpat2)
5. Water + PA(20:4(5Z,8Z,11Z,14Z)/20:4(5Z,8Z,11Z,14Z)) => Phosphate + DG(20:4(5Z,8Z,11Z,14Z)/20:4(5Z,8Z,11Z,14Z)/0:0); enzyme: Phosphatidate phosphatase LPIN1 (Lpin1)
6. Docosadienoyl-CoA + DG(20:4(5Z,8Z,11Z,14Z)/20:4(5Z,8Z,11Z,14Z)/0:0) => Coenzyme A + TG(20:4(5Z,8Z,11Z,14Z)/20:4(5Z,8Z,11Z,14Z)/22:2(13Z,16Z)); enzyme: Diacylglycerol O-acyltransferase 1 (Dgat1)

Linked pathways:
Glycolysis via Dihydroxyacetone phosphate

Proteins:
Diacylglycerol O-acyltransferase 1 (Dgat1, Q9Z2A7); Glycerol-3-phosphate acyltransferase 1, mitochondrial (Gpam, Q61586); Phosphatidate phosphatase LPIN1 (Lpin1, Q91ZP3); 1-acyl-sn-glycerol-3-phosphate acyltransferase beta (Agpat2, Q8K3K7); Glycerol-3-phosphate dehydrogenase [NAD(+)], cytoplasmic (Gpd1, P13707)

Metabolites:
Arachidonyl-CoA; Coenzyme A; DG(20:4(5Z,8Z,11Z,14Z)/20:4(5Z,8Z,11Z,14Z)/0:0); Dihydroxyacetone phosphate; Docosadienoyl-CoA; Glycerol 3-phosphate; Hydrogen Ion; LPA(20:4(5Z,8Z,11Z,14Z)/0:0); NAD; NADH; PA(20:4(5Z,8Z,11Z,14Z)/20:4(5Z,8Z,11Z,14Z)); Phosphate; TG(20:4(5Z,8Z,11Z,14Z)/20:4(5Z,8Z,11Z,14Z)/22:2(13Z,16Z)); Water

References:
PMID 8944226, PMID 3027100, PMID 3755721, PMID 3015943, PMID 11792863, PMID 11138012, PMID 16141072